GCA_900475675.1 (dienerlab/2026_strain_course): L-phenylalanine biosynthesis II
Organism: an organism or community that the file does not name
5 reactions and 3 genes.

1. L-arogenate hydro-lyase (decarboxylating; L-phenylalanine-forming) (rxn00490_c0), EC 4.2.1.51
   H+ + Pretyrosine -> H2O + CO2 + L-Phenylalanine  (cytosol)
   Genes: LS483403_1_1115

2. Chorismate pyruvatemutase (rxn01256_c0), EC 5.4.99.5
   Chorismate -> Prephenate  (cytosol)
   Genes: LS483403_1_1115

3. prephenate hydro-lyase (decarboxylating; phenylpyruvate-forming) (rxn01000_c0), EC 4.2.1.51
   H+ + Prephenate -> H2O + CO2 + Phenylpyruvate  (cytosol)
   Genes: LS483403_1_1115

4. L-arogenate:2-oxoglutarate aminotransferase (rxn01270_c0), EC 2.6.1.1, 2.6.1.57, 2.6.1.27
   Oxaloacetate + Pretyrosine <-> L-Aspartate + Prephenate  (cytosol)
   Genes: LS483403_1_1180 or LS483403_1_21

5. L-arogenate:2-oxoglutarate aminotransferase (rxn05036_c0), EC 2.6.1.79
   2-Oxoglutarate + Pretyrosine <-> L-Glutamate + Prephenate  (cytosol)
   Genes: LS483403_1_1180